L-proline biosynthesis I in an organism or community that the file does not name
Subsystem of BF (cumbof/muODE), a genome-scale metabolic model of an organism or community that the file does not name. It holds 3 reactions and 2 genes.

1. ATP:L-glutamate 5-phosphotransferase, EC 2.7.2.11
   ATP + L-Glutamate <-> ADP + L-Glutamyl 5-phosphate  (cytosol)
   Genes: CR626927_1_421

2. L-glutamate-5-semialdehyde:NADP+ 5-oxidoreductase (phosphorylating), EC 1.2.1.41
   H+ + NADPH + L-Glutamyl 5-phosphate -> Phosphate + NADP + L-Glutamate5-semialdehyde  (cytosol)
   Genes: CR626927_1_420

3. (S)-4-Amino-5-oxopentanoate:NADP+ 5-oxidoreductase, EC 1.2.1.41
   NADPH + L-Glutamyl 1-phosphate -> Phosphate + NADP + L-Glutamate1-semialdehyde  (cytosol)
   Genes: CR626927_1_420